Pathway: Fluorobenzoate degradation - Serratia sp. Tan611
KEGG pathway sert00364
Organism: Serratia sp. Tan611 (Prokaryotes > Bacteria > Enterobacteria > Serratia)
Derived from the reference map by orthology, which does not show that the pathway is active here.
Only part of this genome's gene assignments is listed here.
Class: Metabolism > Xenobiotics biodegradation and metabolism

## Reactions
2-Fluorobenzoate => 2-Fluorocyclohexadiene-cis,cis-1,2-diol-1-carboxylate. 2-Fluorobenzoate + NADH + H+ + Oxygen <=> 2-Fluorocyclohexadiene-cis,cis-1,2-diol-1-carboxylate + NAD+ (R08100, EC 1.14.12.10). Catalysed by benzoate/toluate 1,2-dioxygenase subunit alpha: cbdA (TAN611_3020); benzoate/toluate 1,2-dioxygenase subunit beta: benB (TAN611_3021); benzoate/toluate 1,2-dioxygenase reductase component: xylZ (TAN611_3022).
2-Fluorobenzoate => 6-Fluorocyclohexadiene-cis,cis-1,2-diol-1-carboxylate. 2-Fluorobenzoate + NADH + H+ + Oxygen <=> 6-Fluorocyclohexadiene-cis,cis-1,2-diol-1-carboxylate + NAD+ (R08101, EC 1.14.12.10). Catalysed by benzoate/toluate 1,2-dioxygenase subunit alpha: cbdA; benzoate/toluate 1,2-dioxygenase subunit beta: benB; benzoate/toluate 1,2-dioxygenase reductase component: xylZ.
3-Fluorocatechol => 2-Fluoro-cis,cis-muconate. 3-Fluorocatechol + Oxygen <=> 2-Fluoro-cis,cis-muconate (R08114, EC 1.13.11.1). Catalysed by catechol 1,2-dioxygenase: catA (TAN611_3019).
5-Fluoromuconolactone => 2-Maleylacetate. 5-Fluoromuconolactone + H2O <=> 2-Maleylacetate + Hydrofluoric acid (R08120, EC 3.1.1.45). Catalysed by carboxymethylenebutenolidase: ysgA (TAN611_0212).
4-Fluorocatechol => 3-Fluoro-cis,cis-muconate. 4-Fluorocatechol + Oxygen <=> 3-Fluoro-cis,cis-muconate (R08115, EC 1.13.11.1). Catalysed by catechol 1,2-dioxygenase: catA.
3-Fluoro-cis,cis-muconate <=> 4-Fluoromuconolactone (R08116, EC 5.5.1.1). Catalysed by muconate cycloisomerase: catB (TAN611_3017).
4-Fluoromuconolactone => 2-Maleylacetate. 4-Fluoromuconolactone + H2O <=> 2-Maleylacetate + Hydrofluoric acid (R08121, EC 3.1.1.45). Catalysed by carboxymethylenebutenolidase: ysgA.
3-Fluorobenzoate => 3-Fluorocyclohexadiene-cis,cis-1,2-diol-1-carboxylate. 3-Fluorobenzoate + NADH + Oxygen + H+ <=> 3-Fluorocyclohexadiene-cis,cis-1,2-diol-1-carboxylate + NAD+ (R08108, EC 1.14.12.10). Catalysed by benzoate/toluate 1,2-dioxygenase subunit alpha: cbdA; benzoate/toluate 1,2-dioxygenase subunit beta: benB; benzoate/toluate 1,2-dioxygenase reductase component: xylZ.
3-Fluorocyclohexadiene-cis,cis-1,2-diol-1-carboxylate => 3-Fluorocatechol. 3-Fluorocyclohexadiene-cis,cis-1,2-diol-1-carboxylate + NAD+ <=> 3-Fluorocatechol + NADH + CO2 + H+ (R08111, EC 1.3.1.25). Catalysed by dihydroxycyclohexadiene carboxylate dehydrogenase: xylL (TAN611_3023).
3-Fluorobenzoate => 5-Fluorocyclohexadiene-cis,cis-1,2-diol-1-carboxylate. 3-Fluorobenzoate + NADH + H+ + Oxygen <=> 5-Fluorocyclohexadiene-cis,cis-1,2-diol-1-carboxylate + NAD+ (R08109, EC 1.14.12.10). Catalysed by benzoate/toluate 1,2-dioxygenase subunit alpha: cbdA; benzoate/toluate 1,2-dioxygenase subunit beta: benB; benzoate/toluate 1,2-dioxygenase reductase component: xylZ.
5-Fluorocyclohexadiene-cis,cis-1,2-diol-1-carboxylate => 4-Fluorocatechol. 5-Fluorocyclohexadiene-cis,cis-1,2-diol-1-carboxylate + NAD+ <=> 4-Fluorocatechol + NADH + CO2 + H+ (R08112, EC 1.3.1.25). Catalysed by dihydroxycyclohexadiene carboxylate dehydrogenase: xylL.
4-Fluorobenzoate => 4-Fluorocyclohexadiene-cis,cis-1,2-diol-1-carboxylate. 4-Fluorobenzoate + NADH + H+ + Oxygen <=> 4-Fluorocyclohexadiene-cis,cis-1,2-diol-1-carboxylate + NAD+ (R08110, EC 1.14.12.10). Catalysed by benzoate/toluate 1,2-dioxygenase subunit alpha: cbdA; benzoate/toluate 1,2-dioxygenase subunit beta: benB; benzoate/toluate 1,2-dioxygenase reductase component: xylZ.
4-Fluorocyclohexadiene-cis,cis-1,2-diol-1-carboxylate => 4-Fluorocatechol. 4-Fluorocyclohexadiene-cis,cis-1,2-diol-1-carboxylate + NAD+ <=> 4-Fluorocatechol + NADH + CO2 + H+ (R08113, EC 1.3.1.25). Catalysed by dihydroxycyclohexadiene carboxylate dehydrogenase: xylL.
